No description (dengxiao01/model_contorl): Nucleotide Salvage Pathway
Organism: Neisseria gonorrhoeae FA 1090
14 reactions and 13 genes.
The model file names no subsystems; reactions are grouped by the subsystem or pathway that their identifiers have in BiGG, VMH, KEGG or MetaCyc, so a group may be only a fragment of its pathway.

reaction | equation | compartment | EC | gene rule | PMID
mnxr155694 | H(+) + dCTP + H2O <-> dUTP + NH4(+) | generic compartment 1 | 3.5.4.13 | dcd;NGO0421 | -
mnxr97822 | diphosphate + H(+) + dUMP <-> dUTP + H2O | generic compartment 1 | 3.6.1.-, 3.6.1.19, 3.6.1.23, 3.6.1.8, 3.6.1.9 | dut;NGO0459 | -
mnxr188119 | GMP + ATP <-> GDP + ADP | generic compartment 1 | 2.7.4.8 | gmk;NGO1310 | -
mnxr188537 | GDP + H(+) + phosphate <-> GTP + H2O | generic compartment 1 | 2.3.1.193, 2.7.7.4, 3.1.3.2, 3.6.1.15, 3.6.1.3, 3.6.1.5, 3.6.4.13, 3.6.5.1, 3.6.5.2, 3.6.5.3, 3.6.5.4, 3.6.5.5, 3.6.5.6, 3.6.5.n1 | lepA;NGO0344 | -
mnxr188547 | UTP + H2O <-> UMP + diphosphate + H(+) | generic compartment 1 | 3.6.1.19, 3.6.1.23, 3.6.1.8, 3.6.1.9 | NGO0180 | -
mnxr188974 | UDP + ADP <-> UMP + ATP | generic compartment 1 | 2.7.4.14, 2.7.4.22, 2.7.4.25, 2.7.4.4, 2.7.4.8 | pyrH;NGO1973 | -
mnxr188980 | 5-phospho-alpha-D-ribose 1-diphosphate + uracil <-> UMP + diphosphate | generic compartment 1 | 2.4.2.10, 2.4.2.9 | upp;NGO0353 | -
mnxr188916 | (6R)-5,10-methylene-5,6,7,8-tetrahydrofolate + dUMP <-> dTMP + 7,8-dihydrofolate | generic compartment 1 | 2.1.1.45 | thyA;NGO1357 | -
mnxr97804 | dTDP + ADP <-> dTMP + ATP | generic compartment 1 | 2.7.4.12, 2.7.4.13, 2.7.4.9 | tmk;NGO0239 | -
mnxr190607 | 5-phospho-alpha-D-ribose 1-diphosphate + adenine <-> diphosphate + AMP | generic compartment 1 | 2.4.2.7, 2.4.2.8 | apt;NGO1311 | -
mnxr190680 | P(1),P(4)-bis(5'-adenosyl) tetraphosphate + H2O <-> 2 H(+) + 2 ADP | generic compartment 1 | 3.6.1.41 | apaH;NGO0231 | -
mnxr190870 | CDP + ADP <-> CMP + ATP | generic compartment 1 | 2.7.4.14, 2.7.4.25 | cmk;NGO0605 | -
mnxr95450 | ATP + AMP <-> 2 ADP | generic compartment 1 | 2.7.4.10, 2.7.4.3, 2.7.4.4, 2.7.4.8 | adk;NGO0400 | -
mnxr97053 | dCMP + ATP <-> ADP + dCDP | generic compartment 1 | 2.7.4.13, 2.7.4.14, 2.7.4.25 | cmk;NGO0605 | -

Genes: dcd;NGO0421, gmk;NGO1310, lepA;NGO0344, NGO0180, thyA;NGO1357, pyrH;NGO1973, upp;NGO0353, apt;NGO1311, apaH;NGO0231, cmk;NGO0605, adk;NGO0400, tmk;NGO0239, dut;NGO0459